Lreu_py_te (Lactobacillus_reuteri_MM41A_GEM): Arginine and proline metabolism
Organism: Limosilactobacillus reuteri
14 reactions and 13 genes.
The model file names no subsystems; reactions are grouped by the subsystem or pathway that their identifiers have in BiGG, VMH, KEGG or MetaCyc, so a group may be only a fragment of its pathway.

1. 4 aminobutyrate transaminase (ABTA), EC 2.6.1.19
   4-Aminobutanoate + 2-Oxoglutarate → L-Glutamate + Succinic semialdehyde  (cytosol)
   Genes: MBLCLPDI_00215

2. glutamate 5 kinase (GLU5K), EC 2.7.2.11
   ATP(4-) + L-Glutamate → ADP + L-Glutamate 5-phosphate  (cytosol)
   Genes: MBLCLPDI_00376

3. glutamate 5 semialdehyde dehydrogenase (G5SD), EC 1.2.1.41
   L-Glutamate 5-phosphate + proton + Nicotinamide adenine dinucleotide phosphate - reduced → L-Glutamate 5-semialdehyde + Nicotinamide adenine dinucleotide phosphate + hydrogenphosphate  (cytosol)
   Genes: MBLCLPDI_00375

4. succinate semialdehyde dehydrogenase NAD (SSALx), EC 1.2.1.16, 1.2.1.24
   H2O + Nicotinamide adenine dinucleotide + Succinic semialdehyde → 2 proton + Nicotinamide adenine dinucleotide - reduced + Succinate  (cytosol)
   Genes: MBLCLPDI_00036

5. succinate semialdehyde dehydrogenase NADP (SSALy), EC 1.2.1.16, 1.2.1.79
   H2O + Nicotinamide adenine dinucleotide phosphate + Succinic semialdehyde → 2 proton + Nicotinamide adenine dinucleotide phosphate - reduced + Succinate  (cytosol)
   Genes: MBLCLPDI_00036

6. carbamoyl phosphate synthase glutamine hydrolysing (CBPS), EC 6.3.5.5
   2 ATP(4-) + L-Glutamine + H2O + Bicarbonate → 2 ADP + Carbamoyl phosphate + L-Glutamate + 2 proton + hydrogenphosphate  (cytosol)
   Genes: MBLCLPDI_00090 and MBLCLPDI_00091

7. ornithine carbamoyltransferase (OCBT), EC 2.1.3.3
   Carbamoyl phosphate + L_Ornithine ⇌ L-Citrulline + proton + hydrogenphosphate  (cytosol)
   Genes: MBLCLPDI_00468

8. argininosuccinate synthase (ARGSS), EC 6.3.4.5
   L-Aspartate + ATP(4-) + L-Citrulline → AMP + N(omega)-(L-Arginino)succinate + proton + Diphosphate  (cytosol)
   Genes: MBLCLPDI_00819

9. argininosuccinate lyase (ARGSL), EC 4.3.2.1
   N(omega)-(L-Arginino)succinate ⇌ L-Arginine + Fumarate  (cytosol)
   Genes: MBLCLPDI_00820

10. Arginyl tRNA synthetase (ARGTRS_1)
   L-Arginine + ATP(4-) + tRNA(Arg) → AMP + L-Arginyl-tRNA(Arg) + proton + Diphosphate  (cytosol)
   Genes: MBLCLPDI_01405

11. Carbamate kinase (CBMKr_copy2), EC 2.7.2.2
   ATP(4-) + CO2 + Ammonium ⇌ ADP + Carbamoyl phosphate + 2 proton  (cytosol)
   Genes: MBLCLPDI_00469

12. methylthioadenosine nucleosidase (MTAN), EC 3.2.2.16, 3.2.2.9
   5-Methylthioadenosine + H2O → 5-Methylthio-D-ribose + Adenine  (cytosol)
   Genes: MBLCLPDI_00684

13. Carbamoyl-phosphate synthase (glutamine-hydrolysing) (CBPS_iNF517), EC 6.3.5.5
   2 ATP(4-) + L-Glutamine + H2O + Bicarbonate → 2 ADP + Carbamoyl phosphate + L-Glutamate + 2 proton + hydrogenphosphate  (cytosol)
   Genes: MBLCLPDI_00091 and MBLCLPDI_00090

14. Pyrroline-5-carboxylate reductase (P5CR), EC 1.5.1.2
   1-Pyrroline-5-carboxylate + 2 proton + Nicotinamide adenine dinucleotide phosphate - reduced → Nicotinamide adenine dinucleotide phosphate + L-Proline  (cytosol)
   Genes: MBLCLPDI_00035